AGORA2 Bifidobacterium bifidum PRL2010: Urea cycle
Organism: Bifidobacterium bifidum PRL2010
7 reactions and 4 genes.

- Acetyl-CoA + L-glutamate -> N-acetyl-L-glutamate(2-) + CoA + H+ in the cytosol. N-acetylglutamate synthase (EC 2.3.1.1), encoded by 702459.3.1201_19.peg.
- N(2)-acetyl-L-ornithine + H2O <-> Acetate + Ornithine in the cytosol. Acetylornithine deacetylase, reversible (EC 3.5.1.14, 3.5.1.16), encoded by 702459.3.1199_8.peg.
- Carbamoyl phosphate + Ornithine <-> L-citrulline + H+ + phosphate in the cytosol. ornithine carbamoyltransferase (EC 2.1.3.3), encoded by 702459.3.1198_21.peg.
- H+ + Ornithine -> CO2 + Putrescine in the cytosol. Ornithine Decarboxylase (EC 4.1.1.17), no gene assigned.
- S-Adenosylmethioninamine + Putrescine -> 5-Methylthioadenosine + H+ + Spermidine in the cytosol. Spermidine Synthase (EC 2.5.1.16), no gene assigned.
- 2-acetamido-5-oxopentanoate + NADP+ + phosphate <-> N-acetyl-L-gamma-glutamyl phosphate(3-) + H+ + NADPH in the cytosol. N-acetyl-g-glutamyl-phosphate reductase (EC 1.2.1.38), encoded by 702459.3.1200_5.peg.
- L-Glutamate 5-semialdehyde -> 1-Pyrroline-5-carboxylate + H2O + H+ in the cytosol. L-Glutamate 5-Semialdehyde Dehydratase (Spontaneous), no gene assigned.